One subsystem of C_acetobutylicum (DriesClose/Validation-PaRMMoSaHN), a genome-scale metabolic model of an organism or community that the file does not name: 7 reactions and 5 genes.

reaction | equation | compartment | EC | gene rule | PMID
L-Cysteine hydrogen-sulfide-lyase (deaminating; pyruvate-forming) | H2O + L-Cysteine => H+ + Pyruvate + NH3 + H2S | cytosol | 4.4.1.1, 4.2.1.15 | BCPNCO_00570 or BCPNCO_02180 or BCPNCO_02185 or BCPNCO_04915 or BCPNCO_14250 | -
L-Cystine L-Cysteine-lyase (deaminating) | H2O + L-Cystine <=> Pyruvate + NH3 + Thiocysteine | cytosol | 4.4.1.1, 4.2.1.15 | BCPNCO_00570 or BCPNCO_02180 or BCPNCO_02185 or BCPNCO_04915 or BCPNCO_14250 | -
Cystathionine L-homocysteine-lyase (deaminating) | H2O + Cystathionine => Pyruvate + NH3 + Homocysteine | cytosol | 4.4.1.13, 4.4.1.6, 4.4.1.8 | BCPNCO_02180 or BCPNCO_02185 or BCPNCO_04915 | -
Selenocystathionine L-homocysteine-lyase (deaminating) | H2O + Selenocystathionine => Pyruvate + NH3 + Selenohomocysteine | cytosol | 4.4.1.13, 4.4.1.6, 4.4.1.8 | BCPNCO_02180 or BCPNCO_02185 or BCPNCO_04915 | -
S-Alkyl-L-cysteine alkylthiol-lyase (deaminating) | H2O + H+ + S-Alkyl-L-cysteine => Pyruvate + NH3 + Alkyl thiol | cytosol | 4.4.1.13, 4.4.1.6, 4.4.1.8 | BCPNCO_02180 or BCPNCO_02185 or BCPNCO_04915 | -
RS-CH2-CH(NH3+)COO- thiol-lyase (deaminating) | H2O + H+ + S-Aryl-L-cysteine => Pyruvate + NH3 + RSH | cytosol | 4.4.1.13, 4.4.1.6, 4.4.1.8 | BCPNCO_02180 or BCPNCO_02185 or BCPNCO_04915 | -
L-cystathionine L-homocysteine-lyase (deaminating; pyruvate-forming) | H2O + (2R)-2-azaniumyl-4-{[(2R)-2-azaniumyl-2-carboxylatoethyl]sulfanyl}butanoate => Pyruvate + NH3 + Homocysteine | cytosol | 4.4.1.13, 4.4.1.6, 4.4.1.8 | BCPNCO_02180 or BCPNCO_02185 or BCPNCO_04915 | -

Subsystem: glutathione-mediated detoxification II